One subsystem of Path2Models BMID000000141723, a genome-scale metabolic model of Neisseria gonorrhoeae (strain NCCP11945): 21 reactions and 32 genes.
The model assigns no subsystems; reactions are grouped by the KEGG pathway of their KEGG reaction, so a group may be only a fragment of its pathway. Arrows are two-way because the pipeline did not curate directions.

1. D-fructose-1,6-bisphosphate D-glyceraldehyde-3-phosphate-lyase (glycerone-phosphate-forming), EC 4.1.2.13
   D-fructofuranose 1,6-bisphosphate(4-) ⇌ D-glyceraldehyde 3-phosphate + glycerone phosphate  (intracellular)
   Genes: NGK_0042 or MetaCyc_GJ73_43_MONOMER

2. 2-dehydro-3-deoxy-D-gluconate-6-phosphate D-glyceraldehyde-3-phosphate-lyase, EC 4.1.2.-, 4.1.2.14
   pyruvate + D-glyceraldehyde 3-phosphate ⇌ 2-dehydro-3-deoxy-6-phosphonato-D-gluconate(3-)  (intracellular)
   Genes: NGK_1177 or MetaCyc_GJ73_1201_MONOMER

3. 6-Phospho-D-gluconate hydro-lyase(2-dehydro-3-deoxy-6-phospho-D-gluconate-forming), EC 4.2.1.12
   H2O + 2-dehydro-3-deoxy-6-phosphonato-D-gluconate(3-) ⇌ 6-phosphonatooxy-D-gluconate  (intracellular)
   Genes: NGK_1176 or MetaCyc_GJ73_1200_MONOMER

4. 6-phospho-D-gluconate:NADP+ 2-oxidoreductase (decarboxylating), EC 1.1.1.-, 1.1.1.44
   CO(2) + D-ribulose 5-phosphate(2-) + NADPH ⇌ 6-phosphonatooxy-D-gluconate + NADP(+)  (intracellular)
   Genes: NGK_2339 or MetaCyc_GJ73_2392_MONOMER

5. 6-Phospho-D-glucono-1,5-lactone lactonohydrolase, EC 3.1.1.31
   H2O + 6-O-phosphono-D-glucono-1,5-lactone ⇌ H(+) + 6-phosphonatooxy-D-gluconate  (intracellular)
   Genes: NGK_1173 or MetaCyc_GJ73_1197_MONOMER

6. ATP:D-Gluconate 6-phosphotransferase, EC 2.7.1.12
   H(+) + 6-phosphonatooxy-D-gluconate + ADP ⇌ ATP + D-gluconate  (intracellular)
   Genes: NGK_2538

7. D-glucose-6-phosphate:NADP+ 1-oxidoreductase, EC 1.1.1.49
   H(+) + 6-O-phosphono-D-glucono-1,5-lactone + NADPH ⇌ NADP(+) + beta-D-glucose 6-phosphate(2-)  (intracellular)
   Genes: NGK_1174 or MetaCyc_GJ73_1198_MONOMER

8. alpha-D-Glucose 6-phosphate ketol-isomerase, EC 5.1.3.15, 5.3.1.9
   alpha-D-glucose 6-phosphate(2-) ⇌ beta-D-glucose 6-phosphate(2-)  (intracellular)
   Genes: NGK_1169 or NGK_2055

9. D-glyceraldehyde 3-phosphate:NADP+ oxidoreductase, EC 1.2.1.9
   H2O + NADP(+) + D-glyceraldehyde 3-phosphate ⇌ 2 H(+) + 3-phospho-D-glycerate + NADPH  (intracellular)
   Genes: MetaCyc_GJ73_2567_MONOMER

10. Sedoheptulose-7-phosphate:D-glyceraldehyde-3-phosphate glycolaldehyde transferase, EC 2.2.1.1
   sedoheptulose 7-phosphate(2-) + D-glyceraldehyde 3-phosphate ⇌ D-xylulose 5-phosphate(2-) + D-ribose 5-phosphate  (intracellular)
   Genes: NGK_0759 or MetaCyc_GJ73_778_MONOMER

11. ATP:D-ribose-5-phosphate diphosphotransferase, EC 2.7.6.1
   H(+) + AMP + 5-phosphoribosyl diphosphate ⇌ ATP + D-ribose 5-phosphate  (intracellular)
   Genes: NGK_0611 or MetaCyc_GJ73_628_MONOMER

12. D-ribose-5-phosphate aldose-ketose-isomerase, EC 5.3.1.20, 5.3.1.6
   D-ribulose 5-phosphate(2-) ⇌ D-ribose 5-phosphate  (intracellular)
   Genes: NGK_0826 or MetaCyc_GJ73_848_MONOMER

13. D-Ribose 1,5-phosphomutase, EC 5.4.2.2, 5.4.2.7
   alpha-D-ribose 1-phosphate(2-) ⇌ D-ribose 5-phosphate  (intracellular)
   Genes: NGK_0533

14. D-Ribulose-5-phosphate 3-epimerase, EC 5.1.3.1
   D-xylulose 5-phosphate(2-) ⇌ D-ribulose 5-phosphate(2-)  (intracellular)
   Genes: NGK_1119 or MetaCyc_GJ73_1143_MONOMER

15. D-Fructose 6-phosphate:D-glyceraldehyde-3-phosphate glycolaldehyde transferase, EC 2.2.1.1
   D-xylulose 5-phosphate(2-) + D-erythrose 4-phosphate(2-) ⇌ D-glyceraldehyde 3-phosphate + beta-D-fructofuranose 6-phosphate(2-)  (intracellular)
   Genes: NGK_0759 or MetaCyc_GJ73_778_MONOMER

16. sedoheptulose-7-phosphate:D-glyceraldehyde-3-phosphate glyceronetransferase, EC 2.2.1.2
   D-erythrose 4-phosphate(2-) + beta-D-fructofuranose 6-phosphate(2-) ⇌ sedoheptulose 7-phosphate(2-) + D-glyceraldehyde 3-phosphate  (intracellular)
   Genes: NGK_1913 or MetaCyc_GJ73_1949_MONOMER

17. D-Fructose-1,6-bisphosphate 1-phosphohydrolase, EC 3.1.3.11
   H2O + D-fructofuranose 1,6-bisphosphate(4-) ⇌ beta-D-fructofuranose 6-phosphate(2-) + phosphate  (intracellular)
   Genes: NGK_0944 or MetaCyc_GJ73_966_MONOMER

18. alpha-D-Glucose 6-phosphate ketol-isomerase, EC 5.3.1.9
   beta-D-fructofuranose 6-phosphate(2-) ⇌ alpha-D-glucose 6-phosphate(2-)  (intracellular)
   Genes: NGK_1169 or NGK_2055 or MetaCyc_GJ73_1193_MONOMER or MetaCyc_GJ73_2097_MONOMER

19. ATP:D-fructose-6-phosphate 1-phosphotransferase, EC 2.7.1.11
   H(+) + D-fructofuranose 1,6-bisphosphate(4-) + ADP ⇌ ATP + beta-D-fructofuranose 6-phosphate(2-)  (intracellular)
   Genes: NGK_0944

20. ADP:D-fructose-6-phosphate 1-phosphotransferase, EC 2.7.1.146
   H(+) + AMP + D-fructofuranose 1,6-bisphosphate(4-) ⇌ ADP + beta-D-fructofuranose 6-phosphate(2-)  (intracellular)
   Genes: NGK_0944

21. ATP:(R)-glycerate 2-phosphotransferase, EC 2.7.1.165, 2.7.1.31
   H(+) + 2-phospho-D-glycerate + ADP ⇌ D-glycerate + ATP  (intracellular)
   Genes: MetaCyc_GJ73_1413_MONOMER

Subsystem: Pentose phosphate pathway